One subsystem of Path2Models BMID000000140589, a genome-scale metabolic model of Slackia heliotrinireducens (strain ATCC 29202 / DSM 20476 / NCTC 11029 / RHS 1): 2 reactions and 2 genes.
The model assigns no subsystems; reactions are grouped by the KEGG pathway of their KEGG reaction, so a group may be only a fragment of its pathway. Arrows are two-way because the pipeline did not curate directions.

1. CTP:choline-phosphate cytidylyltransferase, EC 2.7.7.15
   diphosphate(3-) + CMP-N-trimethyl-2-aminoethylphosphonate <-> CTP(3-) + N-Trimethyl-2-aminoethylphosphonate  (intracellular)
   Genes: Shel_14660

2. acetyl-CoA:demethylphosphinothricin N-acetyltransferase, EC 2.3.1.-
   H(+) + CoA + N-acetyl demethylphosphinothricin <-> acetyl-CoA(4-) + demethyl-phosphinothricin  (intracellular)
   Genes: Shel_21300

Genes: Shel_14660, Shel_21300

Subsystem: Phosphonate and phosphinate metabolism